Lactobacillus ruminis DSM 20403 = NBRC 102161 (Tjmoutinho/Lactobacillus): Galactose metabolism
Organism: Ligilactobacillus ruminis DSM 20403 = NBRC 102161
13 reactions and 10 genes.
The model file names no subsystems; reactions are grouped by the subsystem or pathway that their identifiers have in BiGG, VMH, KEGG or MetaCyc, so a group may be only a fragment of its pathway.

1. UTP:D-Tagatose 6-phosphate 1-phosphotransferase, EC 2.7.1.11
   UTP + D-Tagatose 6-phosphate <=> UDP + H+ + D-Tagatose 1,6-biphosphate  (cytosol)
   Genes: 1423798_._3_._peg_._1630 or 1423798_._3_._peg_._752

2. CTP:D-Tagatose 6-phosphate 1-phosphotransferase, EC 2.7.1.11
   CTP + D-Tagatose 6-phosphate <=> H+ + CDP + D-Tagatose 1,6-biphosphate  (cytosol)
   Genes: 1423798_._3_._peg_._1630 or 1423798_._3_._peg_._752

3. ATP:D-tagatose-6-phosphate 1-phosphotransferase, EC 2.7.1.11, 2.7.1.144, 2.7.1.56
   ATP + D-Tagatose 6-phosphate <=> ADP + H+ + D-Tagatose 1,6-biphosphate  (cytosol)
   Genes: 1423798_._3_._peg_._1600 or 1423798_._3_._peg_._657 or (1423798_._3_._peg_._1630 or 1423798_._3_._peg_._752) or 1423798_._3_._peg_._816

4. ITP:D-Tagatose 6-phosphate 1-phosphotransferase, EC 2.7.1.11
   ITP + D-Tagatose 6-phosphate <=> H+ + IDP + D-Tagatose 1,6-biphosphate  (cytosol)
   Genes: 1423798_._3_._peg_._1630 or 1423798_._3_._peg_._752

5. UDPglucose 4-epimerase, EC 5.1.3.2
   UDP-glucose <=> UDP-galactose  (cytosol)
   Genes: 1423798_._3_._peg_._2011

6. UDP-D-galactopyranose furanomutase, EC 5.4.99.9
   UDP-galactose <=> UDP-D-galacto-1,4-furanose  (cytosol)
   Genes: 1423798_._3_._peg_._517

7. UTP:alpha-D-galactose-1-phosphate uridylyltransferase, EC 2.7.7.10
   UTP + D-Galactose 1-phosphate <=> PPi + UDP-galactose  (cytosol)
   Genes: 1423798_._3_._peg_._817

8. a-galactosidase (stachyose), EC 3.2.1.22
   H2O + Stachyose => Galactose + Melitose  (cytosol)
   Genes: 1423798_._3_._peg_._1254

9. melibiose galactohydrolase, EC 3.2.1.22
   H2O + Melibiose <=> D-Glucose + Galactose  (cytosol)
   Genes: 1423798_._3_._peg_._1254

10. ATP:D-galactose 1-phosphotransferase, EC 2.7.1.6
   ATP + Galactose <=> ADP + H+ + D-Galactose 1-phosphate  (cytosol)
   Genes: 1423798_._3_._peg_._816

11. Raffinose galactohydrolase, EC 3.2.1.22
   H2O + Melitose => Sucrose + Galactose  (cytosol)
   Genes: 1423798_._3_._peg_._1254

12. sucrose glucohydrolase, EC 3.2.1.10, 3.2.1.20, 3.2.1.48
   H2O + Sucrose => D-Glucose + D-Fructose  (cytosol)
   Genes: 1423798_._3_._peg_._318

13. rxn03838, EC 3.2.1.22
   H2O + Manninotriose => Galactose + Melibiose  (cytosol)
   Genes: 1423798_._3_._peg_._1254

Genes: 1423798_._3_._peg_._1630, 1423798_._3_._peg_._752, 1423798_._3_._peg_._1600, 1423798_._3_._peg_._657, 1423798_._3_._peg_._816, 1423798_._3_._peg_._2011, 1423798_._3_._peg_._318, 1423798_._3_._peg_._517, 1423798_._3_._peg_._1254, 1423798_._3_._peg_._817